One subsystem of SRR9205964.asm1 (Gibbons-Lab/2021_microbiome_course_data), a genome-scale metabolic model of an organism or community that the file does not name: 159 reactions and 48 genes.
The model file names no subsystems; reactions are grouped by the subsystem or pathway that their identifiers have in BiGG, VMH, KEGG or MetaCyc, so a group may be only a fragment of its pathway.

1. 1,2 diacylglycerol transport via flipping (periplasm to cytoplasm, n-C14:0)
   1,2-Diacyl-sn-glycerol (ditetradecanoyl, n-C14:0) [periplasm] => 1,2-Diacyl-sn-glycerol (ditetradecanoyl, n-C14:0) [cytosol]

2. 1,2 diacylglycerol transport via flipping (periplasm to cytoplasm, n-C16:0)
   1,2-Diacyl-sn-glycerol (dihexadecanoyl, n-C16:0) [periplasm] => 1,2-Diacyl-sn-glycerol (dihexadecanoyl, n-C16:0) [cytosol]

3. 1,2 diacylglycerol transport via flipping (periplasm to cytoplasm, n-C18:0)
   1,2-Diacyl-sn-glycerol (dioctadecanoyl, n-C18:0) [periplasm] => 1,2-Diacyl-sn-glycerol (dioctadecanoyl, n-C18:0) [cytosol]

4. 1,2 diacylglycerol transport via flipping (periplasm to cytoplasm, n-C18:1)
   1,2-Diacyl-sn-glycerol (dioctadec-11-enoyl, n-C18:1) [periplasm] => 1,2-Diacyl-sn-glycerol (dioctadec-11-enoyl, n-C18:1) [cytosol]

5. 1,4-alpha-D-glucan transport via ABC system (periplasm)
   1,4-alpha-D-glucan [periplasm] + ATP [cytosol] + H2O [cytosol] => 1,4-alpha-D-glucan [cytosol] + ADP [cytosol] + H+ [cytosol] + Phosphate [cytosol]

6. 2-Acyl-sn-glycero-3-phosphatidate (n-C14:1) transporter via facilitated diffusion (periplasm)
   2-tetradec-7-enoyl-sn-glycerol 3-phosphate [periplasm] => 2-tetradec-7-enoyl-sn-glycerol 3-phosphate [cytosol]

7. 2-Acyl-sn-glycero-3-phosphoethanolamine (n-C12:0) transporter via facilitated diffusion (periplasm)
   2-Acyl-sn-glycero-3-phosphoethanolamine (n-C12:0) [periplasm] => 2-Acyl-sn-glycero-3-phosphoethanolamine (n-C12:0) [cytosol]

8. 2-Acyl-sn-glycero-3-phosphoethanolamine (n-C14:0) transporter via facilitated diffusion (periplasm)
   2-Acyl-sn-glycero-3-phosphoethanolamine (n-C14:0) [periplasm] => 2-Acyl-sn-glycero-3-phosphoethanolamine (n-C14:0) [cytosol]

9. 2-Acyl-sn-glycero-3-phosphoethanolamine (n-C14:1) transporter via facilitated diffusion (periplasm)
   2-Acyl-sn-glycero-3-phosphoethanolamine (n-C14:1) [periplasm] => 2-Acyl-sn-glycero-3-phosphoethanolamine (n-C14:1) [cytosol]

10. 2-Acyl-sn-glycero-3-phosphoethanolamine (n-C16:0) transporter via facilitated diffusion (periplasm)
   2-Acyl-sn-glycero-3-phosphoethanolamine (n-C16:0) [periplasm] => 2-Acyl-sn-glycero-3-phosphoethanolamine (n-C16:0) [cytosol]
   Genes: k141_74_20

11. 2-Acyl-sn-glycero-3-phosphoethanolamine (n-C16:1) transporter via facilitated diffusion (periplasm)
   2-Acyl-sn-glycero-3-phosphoethanolamine (n-C16:1) [periplasm] => 2-Acyl-sn-glycero-3-phosphoethanolamine (n-C16:1) [cytosol]
   Genes: k141_74_20

12. 2-Acyl-sn-glycero-3-phosphoethanolamine (n-C18:0) transporter via facilitated diffusion (periplasm)
   2-Acyl-sn-glycero-3-phosphoethanolamine (n-C18:0) [periplasm] => 2-Acyl-sn-glycero-3-phosphoethanolamine (n-C18:0) [cytosol]
   Genes: k141_74_20

13. 2-Acyl-sn-glycero-3-phosphoethanolamine (n-C18:1) transporter via facilitated diffusion (periplasm)
   2-Acyl-sn-glycero-3-phosphoethanolamine (n-C18:1) [periplasm] => 2-Acyl-sn-glycero-3-phosphoethanolamine (n-C18:1) [cytosol]
   Genes: k141_74_20

14. 2-Acyl-sn-glycero-3-phosphoglycerol (n-C12:0) transporter via facilitated diffusion (periplasm)
   2-Acyl-sn-glycero-3-phosphoglycerol (n-C12:0) [periplasm] => 2-Acyl-sn-glycero-3-phosphoglycerol (n-C12:0) [cytosol]

15. 2-Acyl-sn-glycero-3-phosphoglycerol (n-C14:1) transporter via facilitated diffusion (periplasm)
   2-Acyl-sn-glycero-3-phosphoglycerol (n-C14:1) [periplasm] => 2-Acyl-sn-glycero-3-phosphoglycerol (n-C14:1) [cytosol]

16. 2-Acyl-sn-glycero-3-phosphoglycerol (n-C16:0) transporter via facilitated diffusion (periplasm)
   2-Acyl-sn-glycero-3-phosphoglycerol (n-C16:0) [periplasm] => 2-Acyl-sn-glycero-3-phosphoglycerol (n-C16:0) [cytosol]
   Genes: k141_74_20

17. 2-Acyl-sn-glycero-3-phosphoglycerol (n-C16:1) transporter via facilitated diffusion (periplasm)
   2-Acyl-sn-glycero-3-phosphoglycerol (n-C16:1) [periplasm] => 2-Acyl-sn-glycero-3-phosphoglycerol (n-C16:1) [cytosol]
   Genes: k141_74_20

18. 2-Acyl-sn-glycero-3-phosphoglycerol (n-C18:0) transporter via facilitated diffusion (periplasm)
   2-Acyl-sn-glycero-3-phosphoglycerol (n-C18:0) [periplasm] => 2-Acyl-sn-glycero-3-phosphoglycerol (n-C18:0) [cytosol]
   Genes: k141_74_20

19. 2-Acyl-sn-glycero-3-phosphoglycerol (n-C18:1) transporter via facilitated diffusion (periplasm)
   2-Acyl-sn-glycero-3-phosphoglycerol (n-C18:1) [periplasm] => 2-Acyl-sn-glycero-3-phosphoglycerol (n-C18:1) [cytosol]
   Genes: k141_74_20

20. D Glycerate 2 phosphate phosphate antiporter periplasm
   D-Glycerate 2-phosphate [periplasm] + Phosphate [cytosol] => D-Glycerate 2-phosphate [cytosol] + Phosphate [periplasm]
   Genes: k141_62_11

21. 3 Phospho D glycerate phosphate antiporter periplasm
   3-Phospho-D-glycerate [periplasm] + Phosphate [cytosol] => 3-Phospho-D-glycerate [cytosol] + Phosphate [periplasm]
   Genes: k141_62_11

22. Adenosine transport in via proton symport (periplasm)
   Adenosine [periplasm] + H+ [periplasm] => Adenosine [cytosol] + H+ [cytosol]
   Genes: k141_61_31

23. D-alanyl-D-alanine (DalaDala) transport via ABC system (periplasm)
   D-Alanyl-D-alanine [periplasm] + ATP [cytosol] + H2O [cytosol] => ADP [cytosol] + D-Alanyl-D-alanine [cytosol] + H+ [cytosol] + Phosphate [cytosol]
   Genes: k141_29_29

24. L-alanine transport via ABC system (periplasm)
   L-Alanine [periplasm] + ATP [cytosol] + H2O [cytosol] => ADP [cytosol] + L-Alanine [cytosol] + H+ [cytosol] + Phosphate [cytosol]
   Genes: k141_15_19 or (k141_15_19 and k141_30_46)

25. L-alanine transport in via sodium symport (periplasm)
   L-Alanine [periplasm] + Sodium [periplasm] => L-Alanine [cytosol] + Sodium [cytosol]
   Genes: k141_48_97

26. Ampicilin transport  periplasm
   Ampicillin [periplasm] => Ampicillin [cytosol]

27. L-aspartate transport via ABC system (periplasm), EC 3.6.3.21
   L-Aspartate [periplasm] + ATP [cytosol] + H2O [cytosol] => ADP [cytosol] + L-Aspartate [cytosol] + H+ [cytosol] + Phosphate [cytosol]
   Genes: k141_42_34 or k141_45_161

28. L-aspartate uptake via facillitated diffusion
   L-Aspartate [periplasm] <=> L-Aspartate [cytosol]
   Genes: k141_34_53

29. Calcium transport via ABC system (periplasm), EC 3.6.3.8
   ATP [cytosol] + Calcium [periplasm] + H2O [cytosol] => ADP [cytosol] + Calcium [cytosol] + H+ [cytosol] + Phosphate [cytosol]
   Genes: k141_6_134

30. Cadmium (Cd+2) transport out via proton antiport (periplasm)
   Cadmium [cytosol] + H+ [periplasm] + Potassium [periplasm] => Cadmium [periplasm] + H+ [cytosol] + Potassium [cytosol]
   Genes: k141_60_241 or k141_65_71 or (k141_3_209 and k141_60_241) or (k141_3_209 and k141_65_71)

31. L-Cysteinylglycine (Cys-Gly) transport via ABC system (periplasm)
   ATP [cytosol] + Cys Gly [periplasm] + H2O [cytosol] => ADP [cytosol] + Cys Gly [cytosol] + H+ [cytosol] + Phosphate [cytosol]
   Genes: k141_29_29

32. Choline transport via ABC system (periplasm)
   ATP [cytosol] + Choline [periplasm] + H2O [cytosol] => ADP [cytosol] + Choline [cytosol] + H+ [cytosol] + Phosphate [cytosol]
   Genes: k141_38_62 or k141_42_34

33. Chloramphenicol transport via diffusion  periplasm to cytosol
   Chloramphenicol [periplasm] => Chloramphenicol [cytosol]

34. CO2 transporter via diffusion (periplasm)
   CO2 [periplasm] <=> CO2 [cytosol]
   Genes: none (spontaneous)

35. Cobalt transport out via proton antiporter (periplasm)
   Co2+ [cytosol] + H+ [periplasm] + Potassium [periplasm] => Co2+ [periplasm] + H+ [cytosol] + Potassium [cytosol]
   Genes: k141_60_241 or k141_65_71 or (k141_3_209 and k141_60_241) or (k141_3_209 and k141_65_71)

36. Copper transport via ABC system (periplasm), EC 3.6.3.4
   ATP [cytosol] + Copper [periplasm] + H2O [cytosol] => ADP [cytosol] + Copper [cytosol] + H+ [cytosol] + Phosphate [cytosol]
   Genes: k141_65_93 or (k141_30_23 and k141_30_83)

37. Cytidine transport in via proton symport (periplasm)
   Cytidine [periplasm] + H+ [periplasm] => Cytidine [cytosol] + H+ [cytosol]
   Genes: k141_61_31

38. Deoxyadenosine transport in via proton symport (periplasm)
   Deoxyadenosine [periplasm] + H+ [periplasm] => Deoxyadenosine [cytosol] + H+ [cytosol]
   Genes: k141_61_31

39. D-alanine transport via ABC peptide transporter
   D-Alanine [periplasm] + ATP [cytosol] + H2O [cytosol] => ADP [cytosol] + D-Alanine [cytosol] + H+ [cytosol] + Phosphate [cytosol]
   Genes: k141_15_19 and k141_62_19

40. Deoxycytidine transport in via proton symport (periplasm)
   Deoxycytidine [periplasm] + H+ [periplasm] => Deoxycytidine [cytosol] + H+ [cytosol]
   Genes: k141_61_31

41. Deoxyguanosine transport in via proton symport (periplasm)
   Deoxyguanosine [periplasm] + H+ [periplasm] => Deoxyguanosine [cytosol] + H+ [cytosol]
   Genes: k141_61_31

42. Deoxyinosine transport in via proton symport (periplasm)
   Deoxyinosine [periplasm] + H+ [periplasm] => Deoxyinosine [cytosol] + H+ [cytosol]
   Genes: k141_61_31

43. Deoxyuridine transport in via proton symport (periplasm)
   Deoxyuridine [periplasm] + H+ [periplasm] => Deoxyuridine [cytosol] + H+ [cytosol]
   Genes: k141_61_31

44. Fructose-6-phosphate transport via phosphate antiport (periplasm)
   D-Fructose 6-phosphate [periplasm] + 2 Phosphate [cytosol] => D-Fructose 6-phosphate [cytosol] + 2 Phosphate [periplasm]
   Genes: k141_62_11

45. Fatty-acid--CoA ligase (pentanoate / valerate transport via vectoral Co-A coupling)
   ATP [cytosol] + Coenzyme A [cytosol] + H+ [periplasm] + Pentanoate [periplasm] => AMP [cytosol] + H+ [cytosol] + Diphosphate [cytosol] + Pentanoyl-CoA [cytosol]
   Genes: k141_56_73 or k141_6_93

46. Formaldehyde transport via diffusion (periplasm)
   Formaldehyde [periplasm] <=> Formaldehyde [cytosol]
   Genes: none (spontaneous)

47. Iron (III) transport via ABC system (GTP) (periplasm)
   Iron (Fe3+) [periplasm] + GTP [cytosol] + H2O [cytosol] => Iron (Fe3+) [cytosol] + GDP [cytosol] + H+ [cytosol] + Phosphate [cytosol]
   Genes: k141_42_44

48. Enterochelin transport2 via ABC system periplasm
   ATP [cytosol] + Enterochelin [cytosol] + H2O [cytosol] => ADP [cytosol] + Enterochelin [periplasm] + H+ [cytosol] + Phosphate [cytosol]
   Genes: k141_62_94

49. Fumarate transport via diffusion in (periplasm)
   Fumarate [periplasm] <=> Fumarate [cytosol]
   Genes: k141_34_53

50. Glucose-6-phosphate transport via phosphate antiport (periplasm)
   D-Glucose 6-phosphate [periplasm] + 2 Phosphate [cytosol] => D-Glucose 6-phosphate [cytosol] + 2 Phosphate [periplasm]
   Genes: k141_62_11

51. D-galactose transport in via proton symport (periplasm)
   D-Galactose [periplasm] + H+ [periplasm] => D-Galactose [cytosol] + H+ [cytosol]
   Genes: k141_48_125

52. D-Glucosamine 6-phosphate transport via phosphate antiport (periplasm)
   D-Glucosamine 6-phosphate [periplasm] + 2 Phosphate [cytosol] => D-Glucosamine 6-phosphate [cytosol] + 2 Phosphate [periplasm]
   Genes: k141_62_11

53. D-glucuronate transport via proton symport, reversible (periplasm)
   D-Glucuronate [periplasm] + H+ [periplasm] => D-Glucuronate [cytosol] + H+ [cytosol]
   Genes: k141_74_38

54. D-glucose transport in via proton symport (periplasm)
   D-Glucose [periplasm] + H+ [periplasm] => D-Glucose [cytosol] + H+ [cytosol]
   Genes: k141_48_125

55. L-glutamine transport via ABC system (periplasm), EC 3.6.3.21
   ATP [cytosol] + L-Glutamine [periplasm] + H2O [cytosol] => ADP [cytosol] + L-Glutamine [cytosol] + H+ [cytosol] + Phosphate [cytosol]
   Genes: k141_42_34 or k141_45_161

56. L-glutamate transport via ABC system (periplasm), EC 3.6.3.21
   ATP [cytosol] + L-Glutamate [periplasm] + H2O [cytosol] => ADP [cytosol] + L-Glutamate [cytosol] + H+ [cytosol] + Phosphate [cytosol]
   Genes: k141_42_34 or k141_45_161

57. Glycerol-3-phosphate : phosphate antiporter (periplasm)
   Glycerol 3-phosphate [periplasm] + Phosphate [cytosol] => Glycerol 3-phosphate [cytosol] + Phosphate [periplasm]
   Genes: k141_62_11

58. Glycerol transport via channel (periplasm)
   Glycerol [cytosol] <=> Glycerol [periplasm]
   Genes: none (spontaneous)

59. Guanosine transport in via proton symport (periplasm)
   Guanosine [periplasm] + H+ [periplasm] => Guanosine [cytosol] + H+ [cytosol]
   Genes: k141_61_31

60. Glutathione export via ABC system (cytoplasm to periplasm)
   ATP [cytosol] + Reduced glutathione [cytosol] + H2O [cytosol] => ADP [cytosol] + Reduced glutathione [periplasm] + H+ [cytosol] + Phosphate [cytosol]
   Genes: k141_62_94

61. H2O transport via diffusion (periplasm)
   H2O [periplasm] <=> H2O [cytosol]
   Genes: none (spontaneous)

62. Hydrogen transport diffusion (periplasm)
   Hydrogen [periplasm] <=> Hydrogen [cytosol]
   Genes: none (spontaneous)

63. Mercury  Hg2  transport via diffusion  periplasm to cytoplasm
   Mercury charged 2 [periplasm] => Mercury charged 2 [cytosol]

64. H+/K+ gastric/non-gastric P-ATPase and ABC ATPase (periplasm), EC 3.6.3.10, 3.6.3.12
   ATP [cytosol] + H2O [cytosol] + Potassium [periplasm] => ADP [cytosol] + H+ [periplasm] + Potassium [cytosol] + Phosphate [cytosol]
   Genes: k141_48_131 and k141_48_132 and k141_48_133

65. L-isoleucine transport via ABC system (periplasm)
   ATP [cytosol] + H2O [cytosol] + L-Isoleucine [periplasm] => ADP [cytosol] + H+ [cytosol] + L-Isoleucine [cytosol] + Phosphate [cytosol]
   Genes: k141_15_19 or k141_30_46 or k141_45_161 or (k141_15_19 and k141_30_46) or (k141_15_19 and k141_62_19)

66. Indole transport via proton symport, irreversible (periplasm)
   H+ [periplasm] + Indole [periplasm] => H+ [cytosol] + Indole [cytosol]
   Genes: k141_42_47 or k141_56_120 or (k141_42_47 and k141_65_71) or (k141_56_120 and k141_65_71)

67. Inosine transport in via proton symport (periplasm)
   H+ [periplasm] + Inosine [periplasm] => H+ [cytosol] + Inosine [cytosol]
   Genes: k141_61_31

68. Lactose transport via proton aniport (periplasm)
   H+ [periplasm] + Lactose [cytosol] => H+ [cytosol] + Lactose [periplasm]
   Genes: k141_45_169

69. L-leucine transport via ABC system (periplasm)
   ATP [cytosol] + H2O [cytosol] + L-Leucine [periplasm] => ADP [cytosol] + H+ [cytosol] + L-Leucine [cytosol] + Phosphate [cytosol]
   Genes: k141_15_19 or k141_30_46 or k141_45_161 or (k141_15_19 and k141_30_46) or (k141_15_19 and k141_62_19)

70. L-lysine transport via ABC system (periplasm), EC 3.6.3.21
   ATP [cytosol] + H2O [cytosol] + L-Lysine [periplasm] => ADP [cytosol] + H+ [cytosol] + L-Lysine [cytosol] + Phosphate [cytosol]
   Genes: k141_45_161

71. L-Lyxose transport via proton symport (periplasm)
   H+ [periplasm] + L-Lyxose [periplasm] => H+ [cytosol] + L-Lyxose [cytosol]
   Genes: k141_74_76

72. Mannose-6-phosphate transport via phosphate antiport (periplasm)
   D-Mannose 6-phosphate [periplasm] + 2 Phosphate [cytosol] => D-Mannose 6-phosphate [cytosol] + 2 Phosphate [periplasm]
   Genes: k141_62_11

73. Methanol reversible transport via diffusion (periplasm)
   Methanol [periplasm] <=> Methanol [cytosol]
   Genes: none (spontaneous)

74. L-methionine transport via ABC system (periplasm)
   ATP [cytosol] + H2O [cytosol] + L-Methionine [periplasm] => ADP [cytosol] + H+ [cytosol] + L-Methionine [cytosol] + Phosphate [cytosol]
   Genes: k141_38_130 or k141_45_161 or k141_60_202

75. Magnesium transport in via proton symport (periplasm)
   H+ [periplasm] + Magnesium [periplasm] => H+ [cytosol] + Magnesium [cytosol]
   Genes: k141_38_105

76. Manganese (Mn+2) transport in via proton symport (periplasm)
   H+ [periplasm] + Manganese [periplasm] => H+ [cytosol] + Manganese [cytosol]
   Genes: k141_30_23 or k141_33_17

77. Passive diffusion
   M-Xylene [periplasm] <=> M-Xylene [cytosol]

78. Ammonia transport out via proton antiport
   H+ [periplasm] + Ammonium [cytosol] => H+ [cytosol] + Ammonium [periplasm]
   Genes: k141_52_14

79. Nickel transport out via antiport (periplasm)
   H+ [periplasm] + Potassium [periplasm] + Nickel [cytosol] => H+ [cytosol] + Potassium [cytosol] + Nickel [periplasm]
   Genes: k141_60_241 or k141_65_71 or (k141_3_209 and k141_60_241) or (k141_3_209 and k141_65_71)

80. Phosphatidate transport via ABC system (n-C12:0, periplasm)
   ATP [cytosol] + H2O [cytosol] + 1,2-didodecanoyl-sn-glycerol 3-phosphate [cytosol] => ADP [cytosol] + H+ [cytosol] + 1,2-didodecanoyl-sn-glycerol 3-phosphate [periplasm] + Phosphate [cytosol]
   Genes: k141_62_94

81. Phosphatidate transport via ABC system (n-C14:0, periplasm)
   ATP [cytosol] + H2O [cytosol] + 1,2-ditetradecanoyl-sn-glycerol 3-phosphate [cytosol] => ADP [cytosol] + H+ [cytosol] + 1,2-ditetradecanoyl-sn-glycerol 3-phosphate [periplasm] + Phosphate [cytosol]
   Genes: k141_62_94

82. Phosphatidate transport via ABC system (n-C14:1, periplasm)
   ATP [cytosol] + H2O [cytosol] + 1,2-ditetradec-7-enoyl-sn-glycerol 3-phosphate [cytosol] => ADP [cytosol] + H+ [cytosol] + 1,2-ditetradec-7-enoyl-sn-glycerol 3-phosphate [periplasm] + Phosphate [cytosol]
   Genes: k141_62_94

83. Phosphatidate transport via ABC system (n-C16:0, periplasm)
   ATP [cytosol] + H2O [cytosol] + 1,2-dihexadecanoyl-sn-glycerol 3-phosphate [cytosol] => ADP [cytosol] + H+ [cytosol] + 1,2-dihexadecanoyl-sn-glycerol 3-phosphate [periplasm] + Phosphate [cytosol]
   Genes: k141_62_94

84. Phosphatidate transport via ABC system (n-C16:1, periplasm)
   ATP [cytosol] + H2O [cytosol] + 1,2-dihexadec-9-enoyl-sn-glycerol 3-phosphate [cytosol] => ADP [cytosol] + H+ [cytosol] + 1,2-dihexadec-9-enoyl-sn-glycerol 3-phosphate [periplasm] + Phosphate [cytosol]
   Genes: k141_62_94

85. Phosphatidate transport via ABC system (n-C18:0, periplasm)
   ATP [cytosol] + H2O [cytosol] + 1,2-dioctadecanoyl-sn-glycerol 3-phosphate [cytosol] => ADP [cytosol] + H+ [cytosol] + 1,2-dioctadecanoyl-sn-glycerol 3-phosphate [periplasm] + Phosphate [cytosol]
   Genes: k141_62_94

86. Phosphatidate transport via ABC system (n-C18:1, periplasm)
   ATP [cytosol] + H2O [cytosol] + 1,2-dioctadec-11-enoyl-sn-glycerol 3-phosphate [cytosol] => ADP [cytosol] + H+ [cytosol] + 1,2-dioctadec-11-enoyl-sn-glycerol 3-phosphate [periplasm] + Phosphate [cytosol]
   Genes: k141_62_94

87. Phosphatidylethanolamine transport via ABC system (n-C12:0, periplasm)
   ATP [cytosol] + H2O [cytosol] + Phosphatidylethanolamine (didodecanoyl, n-C12:0) [cytosol] => ADP [cytosol] + H+ [cytosol] + Phosphatidylethanolamine (didodecanoyl, n-C12:0) [periplasm] + Phosphate [cytosol]
   Genes: k141_62_94

88. Phosphatidylethanolamine transport via ABC system (n-C14:0, periplasm)
   ATP [cytosol] + H2O [cytosol] + Phosphatidylethanolamine (ditetradecanoyl, n-C14:0) [cytosol] => ADP [cytosol] + H+ [cytosol] + Phosphatidylethanolamine (ditetradecanoyl, n-C14:0) [periplasm] + Phosphate [cytosol]
   Genes: k141_62_94

89. Phosphatidylethanolamine transport via ABC system (n-C14:1, periplasm)
   ATP [cytosol] + H2O [cytosol] + Phosphatidylethanolamine (ditetradec-7-enoyl, n-C14:1) [cytosol] => ADP [cytosol] + H+ [cytosol] + Phosphatidylethanolamine (ditetradec-7-enoyl, n-C14:1) [periplasm] + Phosphate [cytosol]
   Genes: k141_62_94

90. Phosphatidylethanolamine transport via ABC system (n-C16:0, periplasm)
   ATP [cytosol] + H2O [cytosol] + Phosphatidylethanolamine (dihexadecanoyl, n-C16:0) [cytosol] => ADP [cytosol] + H+ [cytosol] + Phosphatidylethanolamine (dihexadecanoyl, n-C16:0) [periplasm] + Phosphate [cytosol]
   Genes: k141_62_94

91. Phosphatidylethanolamine transport via ABC system (n-C16:1, periplasm)
   ATP [cytosol] + H2O [cytosol] + Phosphatidylethanolamine (dihexadec-9enoyl, n-C16:1) [cytosol] => ADP [cytosol] + H+ [cytosol] + Phosphatidylethanolamine (dihexadec-9enoyl, n-C16:1) [periplasm] + Phosphate [cytosol]
   Genes: k141_62_94

92. Phosphatidylethanolamine transport via ABC system (n-C18:0, periplasm)
   ATP [cytosol] + H2O [cytosol] + Phosphatidylethanolamine (dioctadecanoyl, n-C18:0) [cytosol] => ADP [cytosol] + H+ [cytosol] + Phosphatidylethanolamine (dioctadecanoyl, n-C18:0) [periplasm] + Phosphate [cytosol]
   Genes: k141_62_94

93. Phosphatidylethanolamine transport via ABC system (n-C18:1, periplasm)
   ATP [cytosol] + H2O [cytosol] + Phosphatidylethanolamine (dioctadec-11-enoyl, n-C18:1) [cytosol] => ADP [cytosol] + H+ [cytosol] + Phosphatidylethanolamine (dioctadec-11-enoyl, n-C18:1) [periplasm] + Phosphate [cytosol]
   Genes: k141_62_94

94. Phosphoenolpyruvate phosphate antiporter periplasm
   Phosphoenolpyruvate [periplasm] + Phosphate [cytosol] => Phosphoenolpyruvate [cytosol] + Phosphate [periplasm]
   Genes: k141_62_11

95. N-Acetyl-D-glucosamine transport via PEP:Pyr PTS  (periplasm)
   N-Acetyl-D-glucosamine [periplasm] + Phosphoenolpyruvate [cytosol] => N-Acetyl-D-glucosamine 6-phosphate [cytosol] + Pyruvate [cytosol]
   Genes: k141_42_61 or (k141_42_61 and k141_42_62)

96. N-acetylmuramate transport via PEP:Pyr PTS (periplasm)
   N-Acetylmuramate [periplasm] + Phosphoenolpyruvate [cytosol] => N-acetylmuramate 6-phosphate [cytosol] + Pyruvate [cytosol]
   Genes: k141_42_61 and k141_42_62

97. Cellobiose transport via PEPPyr PTS
   Cellobiose [extracellular space] + Phosphoenolpyruvate [cytosol] => 6-Phospho-beta-D-glucosyl-(1,4)-D-glucose [cytosol] + Pyruvate [cytosol]
   Genes: k141_42_62 or (k141_42_61 and k141_42_62)

98. Fructose transport via PEP:Pyr PTS (f6p generating) (periplasm)
   D-Fructose [periplasm] + Phosphoenolpyruvate [cytosol] => D-Fructose 6-phosphate [cytosol] + Pyruvate [cytosol]
   Genes: k141_42_61 or (k141_42_61 and k141_42_62)

99. D-fructose transport via PEP:Pyr PTS (periplasm)
   D-Fructose [periplasm] + Phosphoenolpyruvate [cytosol] => D-Fructose 1-phosphate [cytosol] + Pyruvate [cytosol]
   Genes: k141_42_62 or (k141_42_60 and k141_42_61) or (k141_42_60 and k141_42_61 and k141_42_62)

100. D-glucose transport via PEP:Pyr PTS (periplasm)
   D-Glucose [periplasm] + Phosphoenolpyruvate [cytosol] => D-Glucose 6-phosphate [cytosol] + Pyruvate [cytosol]
   Genes: k141_42_61 or (k141_42_61 and k141_42_62)

101. Mannitol transport via PEP:Pyr PTS (periplasm)
   D-Mannitol [periplasm] + Phosphoenolpyruvate [cytosol] => D-Mannitol 1-phosphate [cytosol] + Pyruvate [cytosol]
   Genes: (k141_42_60 and k141_42_61) or (k141_42_61 and k141_42_62) or (k141_42_60 and k141_42_61 and k141_42_62)

102. Phosphatidylglycerol transport via ABC system (n-C12:0, periplasm)
   ATP [cytosol] + H2O [cytosol] + Phosphatidylglycerol (didodecanoyl, n-C12:0) [cytosol] => ADP [cytosol] + H+ [cytosol] + Phosphatidylglycerol (didodecanoyl, n-C12:0) [periplasm] + Phosphate [cytosol]
   Genes: k141_62_94

103. Phosphatidylglycerol transport via ABC system (n-C14:0, periplasm)
   ATP [cytosol] + H2O [cytosol] + Phosphatidylglycerol (ditetradecanoyl, n-C14:0) [cytosol] => ADP [cytosol] + H+ [cytosol] + Phosphatidylglycerol (ditetradecanoyl, n-C14:0) [periplasm] + Phosphate [cytosol]
   Genes: k141_62_94

104. Phosphatidylglycerol transport via ABC system (n-C14:1, periplasm)
   ATP [cytosol] + H2O [cytosol] + Phosphatidylglycerol (ditetradec-7-enoyl, n-C14:1) [cytosol] => ADP [cytosol] + H+ [cytosol] + Phosphatidylglycerol (ditetradec-7-enoyl, n-C14:1) [periplasm] + Phosphate [cytosol]
   Genes: k141_62_94

105. Phosphatidylglycerol transport via ABC system (n-C16:0, periplasm)
   ATP [cytosol] + H2O [cytosol] + Phosphatidylglycerol (dihexadecanoyl, n-C16:0) [cytosol] => ADP [cytosol] + H+ [cytosol] + Phosphatidylglycerol (dihexadecanoyl, n-C16:0) [periplasm] + Phosphate [cytosol]
   Genes: k141_62_94

106. Phosphatidylglycerol transport via ABC system (n-C16:1, periplasm)
   ATP [cytosol] + H2O [cytosol] + Phosphatidylglycerol (dihexadec-9-enoyl, n-C16:1) [cytosol] => ADP [cytosol] + H+ [cytosol] + Phosphatidylglycerol (dihexadec-9-enoyl, n-C16:1) [periplasm] + Phosphate [cytosol]
   Genes: k141_62_94

107. Phosphatidylglycerol transport via ABC system (n-C18:0, periplasm)
   ATP [cytosol] + H2O [cytosol] + Phosphatidylglycerol (dioctadecanoyl, n-C18:0) [cytosol] => ADP [cytosol] + H+ [cytosol] + Phosphatidylglycerol (dioctadecanoyl, n-C18:0) [periplasm] + Phosphate [cytosol]
   Genes: k141_62_94

108. Phosphatidylglycerol transport via ABC system (n-C18:1, periplasm)
   ATP [cytosol] + H2O [cytosol] + Phosphatidylglycerol (dioctadec-11-enoyl, n-C18:1) [cytosol] => ADP [cytosol] + H+ [cytosol] + Phosphatidylglycerol (dioctadec-11-enoyl, n-C18:1) [periplasm] + Phosphate [cytosol]
   Genes: k141_62_94

109. Phosphatidylglycerophosphate transport via ABC system (n-C12:0, periplasm)
   ATP [cytosol] + H2O [cytosol] + Phosphatidylglycerophosphate (didodecanoyl, n-C12:0) [cytosol] => ADP [cytosol] + H+ [cytosol] + Phosphatidylglycerophosphate (didodecanoyl, n-C12:0) [periplasm] + Phosphate [cytosol]
   Genes: k141_62_94

110. Phosphatidylglycerophosphate transport via ABC system (n-C14:0, periplasm)
   ATP [cytosol] + H2O [cytosol] + Phosphatidylglycerophosphate (ditetradecanoyl, n-C14:0) [cytosol] => ADP [cytosol] + H+ [cytosol] + Phosphatidylglycerophosphate (ditetradecanoyl, n-C14:0) [periplasm] + Phosphate [cytosol]
   Genes: k141_62_94

111. Phosphatidylglycerophosphate transport via ABC system (n-C14:1, periplasm)
   ATP [cytosol] + H2O [cytosol] + Phosphatidylglycerophosphate (ditetradec-7-enoyl, n-C14:1) [cytosol] => ADP [cytosol] + H+ [cytosol] + Phosphatidylglycerophosphate (ditetradec-7-enoyl, n-C14:1) [periplasm] + Phosphate [cytosol]
   Genes: k141_62_94

112. Phosphatidylglycerophosphate transport via ABC system (n-C16:0, periplasm)
   ATP [cytosol] + H2O [cytosol] + Phosphatidylglycerophosphate (dihexadecanoyl, n-C16:0) [cytosol] => ADP [cytosol] + H+ [cytosol] + Phosphatidylglycerophosphate (dihexadecanoyl, n-C16:0) [periplasm] + Phosphate [cytosol]
   Genes: k141_62_94

113. Phosphatidylglycerophosphate transport via ABC system (n-C16:1, periplasm)
   ATP [cytosol] + H2O [cytosol] + Phosphatidylglycerophosphate (dihexadec-9-enoyl, n-C16:1) [cytosol] => ADP [cytosol] + H+ [cytosol] + Phosphatidylglycerophosphate (dihexadec-9-enoyl, n-C16:1) [periplasm] + Phosphate [cytosol]
   Genes: k141_62_94

114. Phosphatidylglycerophosphate transport via ABC system (n-C18:0, periplasm)
   ATP [cytosol] + H2O [cytosol] + Phosphatidylglycerophosphate (dioctadecanoyl, n-C18:0) [cytosol] => ADP [cytosol] + H+ [cytosol] + Phosphatidylglycerophosphate (dioctadecanoyl, n-C18:0) [periplasm] + Phosphate [cytosol]
   Genes: k141_62_94

115. Phosphatidylglycerophosphate transport via ABC system (n-C18:1, periplasm)
   ATP [cytosol] + H2O [cytosol] + Phosphatidylglycerophosphate (dioctadec-11-enoyl, n-C18:1) [cytosol] => ADP [cytosol] + H+ [cytosol] + Phosphatidylglycerophosphate (dioctadec-11-enoyl, n-C18:1) [periplasm] + Phosphate [cytosol]
   Genes: k141_62_94

116. Protoheme transport via ABC system  periplasm to cytosol
   ATP [cytosol] + H2O [cytosol] + Protoheme [periplasm] => ADP [cytosol] + H+ [cytosol] + Protoheme [cytosol] + Phosphate [cytosol]
   Genes: k141_35_128

117. Phosphate transport in via three Na+ symporter (periplasm)
   3 Sodium [periplasm] + Phosphate [periplasm] => 3 Sodium [cytosol] + Phosphate [cytosol]

118. Inorganic diphosphatase (one proton translocation) (periplasm), EC 3.6.1.1
   H2O [cytosol] + Diphosphate [cytosol] => H+ [periplasm] + 2 Phosphate [cytosol]
   Genes: k141_60_46

119. L-Prolinylglycine (Pro-Gly) transport via ABC system (periplasm)
   ATP [cytosol] + H2O [cytosol] + L-Prolinylglycine [periplasm] => ADP [cytosol] + H+ [cytosol] + Phosphate [cytosol] + L-Prolinylglycine [cytosol]
   Genes: k141_29_29

120. Putrescine transport via ABC system (periplasm), EC 3.6.3.31
   ATP [cytosol] + H2O [cytosol] + Putrescine [periplasm] => ADP [cytosol] + H+ [cytosol] + Phosphate [cytosol] + Putrescine [cytosol]
   Genes: k141_42_34 or k141_62_15

121. P methyltoluene passive diffusion
   P-methyltoluene [periplasm] => P-methyltoluene [cytosol]

122. R 3 Hydroxy acid transport diffusion C50   periplasm
   3 Hydroxypentanoic acid [periplasm] <=> 3 Hydroxypentanoic acid [cytosol]

123. L-rhamnose transport via proton symport (periplasm)
   H+ [periplasm] + L-Rhamnose [periplasm] => H+ [cytosol] + L-Rhamnose [cytosol]
   Genes: k141_74_76

124. Salmochelin S4 transport via ABC system periplasm
   ATP [cytosol] + H2O [cytosol] + Salmochelin-S4 [cytosol] => ADP [cytosol] + H+ [cytosol] + Phosphate [cytosol] + Salmochelin-S4 [periplasm]
   Genes: k141_62_94

125. Sulfite transport via ABC system (periplasm)
   ATP [cytosol] + H2O [cytosol] + Sulfite [periplasm] => ADP [cytosol] + H+ [cytosol] + Phosphate [cytosol] + Sulfite [cytosol]
   Genes: k141_29_29 or k141_60_202

126. Spermidine transport via ABC system (periplasm), EC 3.6.3.31
   ATP [cytosol] + H2O [cytosol] + Spermidine [periplasm] => ADP [cytosol] + H+ [cytosol] + Phosphate [cytosol] + Spermidine [cytosol]
   Genes: k141_42_34

127. Succinate transport via diffusion in (periplasm)
   Succinate [periplasm] <=> Succinate [cytosol]
   Genes: k141_34_53

128. Thymidine transport in via proton symport (periplasm)
   H+ [periplasm] + Thymidine [periplasm] => H+ [cytosol] + Thymidine [cytosol]
   Genes: k141_61_31

129. L-threonine transport via ABC system (periplasm)
   ATP [cytosol] + H2O [cytosol] + L-Threonine [periplasm] => ADP [cytosol] + H+ [cytosol] + Phosphate [cytosol] + L-Threonine [cytosol]
   Genes: k141_15_19 or k141_30_46 or (k141_15_19 and k141_30_46)

130. Trinitrotoluene transport via diffusion  periplasm to cytosol  irreversible
   2 4 6 Trinitrotoluene [periplasm] => 2 4 6 Trinitrotoluene [cytosol]

131. Toluene transport via diffusion
   Toluene [periplasm] => Toluene [cytosol]

132. Tetracycline transport
   H+ [periplasm] + Tetracycline [periplasm] => H+ [cytosol] + Tetracycline [cytosol]

133. Urea transport via facilitate diffusion (periplasm)
   Urea [periplasm] <=> Urea [cytosol]

134. Uridine transport in via proton symport (periplasm)
   H+ [periplasm] + Uridine [periplasm] => H+ [cytosol] + Uridine [cytosol]
   Genes: k141_61_31

135. L-valine transport via ABC system (periplasm)
   ATP [cytosol] + H2O [cytosol] + L-Valine [periplasm] => ADP [cytosol] + H+ [cytosol] + Phosphate [cytosol] + L-Valine [cytosol]
   Genes: k141_15_19 or k141_30_46 or k141_45_161 or (k141_15_19 and k141_30_46) or (k141_15_19 and k141_62_19)

136. Xanthosine transport via proton symport (periplasm)
   H+ [periplasm] + Xanthosine [periplasm] => H+ [cytosol] + Xanthosine [cytosol]
   Genes: k141_61_31

137. D-xylose transport in via proton symport (periplasm)
   H+ [periplasm] + D-Xylose [periplasm] => H+ [cytosol] + D-Xylose [cytosol]
   Genes: k141_48_125

138. Zinc transport out via antiport (periplasm)
   H+ [periplasm] + Potassium [periplasm] + Zinc [cytosol] => H+ [cytosol] + Potassium [cytosol] + Zinc [periplasm]
   Genes: k141_60_241 or k141_65_71 or (k141_3_209 and k141_60_241) or (k141_3_209 and k141_65_71)

139. L-arabinose transport via ABC system (periplasm), EC 3.6.3.17
   L-Arabinose [periplasm] + ATP [cytosol] + H2O [cytosol] => ADP [cytosol] + L-Arabinose [cytosol] + H+ [cytosol] + Phosphate [cytosol]
   Genes: k141_62_19

140. L-arabinose transport via proton antiport (periplasm)
   L-Arabinose [cytosol] + H+ [periplasm] => L-Arabinose [periplasm] + H+ [cytosol]
   Genes: k141_45_169

141. L-arabinose transport via proton symport (periplasm)
   L-Arabinose [periplasm] + H+ [periplasm] => L-Arabinose [cytosol] + H+ [cytosol]
   Genes: k141_48_125 or k141_52_19

142. Chromate transport via ABC system (periplasm)
   ATP [cytosol] + Chromate [periplasm] + H2O [cytosol] => ADP [cytosol] + Chromate [cytosol] + H+ [cytosol] + Phosphate [cytosol]
   Genes: k141_29_29 or k141_60_202

143. Chromate transport out via proton antiport (cytoplasm to periplasm)
   Chromate [cytosol] + H+ [periplasm] => Chromate [periplasm] + H+ [cytosol]
   Genes: k141_66_12 and k141_66_13

144. L-cysteine export via ABC system (cytoplasm to periplasm), EC 3.6.3.21
   ATP [cytosol] + L-Cysteine [cytosol] + H2O [cytosol] => ADP [cytosol] + L-Cysteine [periplasm] + H+ [cytosol] + Phosphate [cytosol]
   Genes: k141_62_94

145. L-cysteine uptake via ABC system (periplasm), EC 3.6.3.21
   ATP [cytosol] + L-Cysteine [periplasm] + H2O [cytosol] => ADP [cytosol] + L-Cysteine [cytosol] + H+ [cytosol] + Phosphate [cytosol]
   Genes: k141_38_130

146. L-cysteine export via facilitated transport
   L-Cysteine [cytosol] => L-Cysteine [periplasm]
   Genes: k141_60_208

147. D-arabinose transport via ABC system (periplasm)
   D Arabinose [periplasm] + ATP [cytosol] + H2O [cytosol] => ADP [cytosol] + D Arabinose [cytosol] + H+ [cytosol] + Phosphate [cytosol]
   Genes: k141_62_19

148. D-arabinose transport via proton antiport (periplasm)
   D Arabinose [cytosol] + H+ [periplasm] => D Arabinose [periplasm] + H+ [cytosol]
   Genes: k141_45_169

149. D-arabinose transport via proton symport (periplasm)
   D Arabinose [periplasm] + H+ [periplasm] => D Arabinose [cytosol] + H+ [cytosol]
   Genes: k141_48_125 or k141_52_19

150. Iron (II) transport via ABC system (GTP) (periplasm)
   Fe2+ [periplasm] + GTP [cytosol] + H2O [cytosol] => Fe2+ [cytosol] + GDP [cytosol] + H+ [cytosol] + Phosphate [cytosol]
   Genes: k141_42_44

151. Iron(II) transport out via antiport (periplasm)
   Fe2+ [cytosol] + H+ [periplasm] + Potassium [periplasm] => Fe2+ [periplasm] + H+ [cytosol] + Potassium [cytosol]
   Genes: k141_60_241 or k141_65_71 or (k141_3_209 and k141_60_241) or (k141_3_209 and k141_65_71)

152. Formate transport via proton symport (uptake only, periplasm)
   Formate [periplasm] + H+ [periplasm] => Formate [cytosol] + H+ [cytosol]
   Genes: k141_60_169

153. Formate transport via diffusion (cytoplasm to periplasm)
   Formate [cytosol] => Formate [periplasm]
   Genes: k141_60_169

154. Glycine betaine transport via ABC system (periplasm)
   ATP [cytosol] + Glycine betaine [periplasm] + H2O [cytosol] => ADP [cytosol] + Glycine betaine [cytosol] + H+ [cytosol] + Phosphate [cytosol]
   Genes: k141_15_19 or k141_38_62 or k141_42_34

155. Glycine betaine transport via proton antiport (periplasm)
   Glycine betaine [cytosol] + H+ [periplasm] => Glycine betaine [periplasm] + H+ [cytosol]

156. Glycine transport in via sodium symport (periplasm)
   Glycine [periplasm] + Sodium [periplasm] => Glycine [cytosol] + Sodium [cytosol]
   Genes: k141_48_97

157. Glycine transport via facillitated diffusion
   Glycine [cytosol] <=> Glycine [periplasm]

158. Melibiose transport in via symport (periplasm)
   H+ [periplasm] + Melibiose [periplasm] => H+ [cytosol] + Melibiose [cytosol]

159. Melibiose transport in via antiport (periplasm)
   H+ [periplasm] + Melibiose [cytosol] => H+ [cytosol] + Melibiose [periplasm]
   Genes: k141_45_169

Subsystem: Transport, Inner Membrane